A KEGG organism pathway
Organism: Staphylococcus aureus subsp. aureus ST228/10497 (MRSA) (Prokaryotes > Bacteria > Bacilli > Staphylococcus)
The steps and any description are KEGG's general ones. This genome's genes are matched to them by orthology.

## Genes
* rpoB (SAI2T2_1004150): DNA-directed RNA polymerase subunit beta [K03043; EC 2.7.7.6]
* rpoC (SAI2T2_1004160): DNA-directed RNA polymerase subunit beta' [K03046; EC 2.7.7.6]
* rpoA (SAI2T2_1016540): DNA-directed RNA polymerase subunit alpha [K03040; EC 2.7.7.6]
* rpoE (SAI2T2_1015690): Probable DNA-directed RNA polymerase subunit delta [K03048]

The pathway described above: RNA polymerase - Staphylococcus aureus subsp. aureus ST228/10497 (MRSA)
KEGG pathway sauj03020
Class: Genetic Information Processing > Transcription
